AGORA2 Helicobacter pylori B38: Terpenoid backbone biosynthesis
Organism: Helicobacter pylori B38
14 reactions and 10 genes.
Reactions are grouped by the subsystem they have in other AGORA2 strains.

reaction | equation | compartment | EC | gene rule | PMID
1-deoxy-D-xylulose 5-phosphate synthase | Glyceraldehyde 3-phosphate + H+ + Pyruvate => CO2 + 1-deoxy-D-xylulose 5-phosphate | cytoplasm | 4.1.3.37 | 592205.3.359.peg | -
1-deoxy-D-xylulose reductoisomerase, reversible | 1-deoxy-D-xylulose 5-phosphate + H+ + NADPH <=> 2-C-methyl-D-erythritol 4-phosphate + NADP+ | cytoplasm | 1.1.1.267 | HELPY_RS01085 or WP_000260788.1 | -
2-C-methyl-D-erythritol 4-phosphate cytidylyltransferase | 2-C-methyl-D-erythritol 4-phosphate + CTP + H+ => 4-(cytidine 5-diphospho)-2-C-methyl-D-erythritol + Diphosphate | cytoplasm | 2.7.7.60 | HELPY_RS02150 | -
4-(cytidine 5-diphospho)-2-C-methyl-D-erythritol kinase | 4-(cytidine 5-diphospho)-2-C-methyl-D-erythritol + ATP => 2-phospho-4-(cytidine 5-diphospho)-2-C-methyl-D-erythritol + ADP + H+ | cytoplasm | 2.7.1.148 | HELPY_RS06865 | -
2-C-methyl-D-erythritol 2,4-cyclodiphosphate synthase | 2-phospho-4-(cytidine 5-diphospho)-2-C-methyl-D-erythritol => 2-C-methyl-D-erythritol 2,4-cyclodiphosphate + CMP | cytoplasm | 4.6.1.12 | HELPY_RS02150 | -
2C-methyl-D-erythritol 2,4 cyclodiphosphate dehydratase | 2-C-methyl-D-erythritol 2,4-cyclodiphosphate + NADH => 1-hydroxy-2-methyl-2-(E)-butenyl 4-diphosphate + H2O + NAD+ | cytoplasm | 1.17.7.1 | HELPY_RS03620 | -
1-hydroxy-2-methyl-2-(E)-butenyl 4-diphosphate reductase (dmpp) | 1-hydroxy-2-methyl-2-(E)-butenyl 4-diphosphate + H+ + NADH => Dimethylallyl diphosphate + H2O + NAD+ | cytoplasm | 1.17.1.2 | HELPY_RS04935 or OW489_RS07740 [WP_000403575.1] | -
4-hydroxy-3-methylbut-2-enyl diphosphate reductase (NADP), reversible | 1-hydroxy-2-methyl-2-(E)-butenyl 4-diphosphate + H+ + NADPH <=> Dimethylallyl diphosphate + H2O + NADP+ | cytoplasm | 1.17.1.2 | OW489_RS07740 [WP_000403575.1] or HELPY_RS04935 | -
dimethylallyl-diphosphate:leachianone-G 2-dimethylallyltransferase | Dimethylallyl diphosphate + Leachianone G <=> Diphosphate + Sophoraflavanone G | cytoplasm | - | WP_000338434.1 or HELPY_RS06720 | -
1-hydroxy-2-methyl-2-(E)-butenyl 4-diphosphate reductase (ipdp) | 1-hydroxy-2-methyl-2-(E)-butenyl 4-diphosphate + H+ + NADH => H2O + Isopentenyl diphosphate + NAD+ | cytoplasm | 1.17.1.2 | HELPY_RS04935 or OW489_RS07740 [WP_000403575.1] | -
all-trans-Heptaprenyltransferase | all-trans-Heptaprenyl diphosphate + Isopentenyl diphosphate => all-trans-Octaprenyl diphosphate + Diphosphate | cytoplasm | 2.5.1.90 | - | -
trans-hexaprenyltranstransferase | all-trans-Hexaprenyl diphosphate + Isopentenyl diphosphate => all-trans-Heptaprenyl diphosphate + Diphosphate | cytoplasm | 2.5.1.30 | - | -
Hexaprenyl-pyrophosphate-synthase | Farnesyl diphosphate + 3 Isopentenyl diphosphate => all-trans-Hexaprenyl diphosphate + 3 Diphosphate | cytoplasm | 2.5.1.83 | - | -
isopentenyl-diphosphateNAD(P)+ oxidoreductase | 1-hydroxy-2-methyl-2-(E)-butenyl 4-diphosphate + H+ + NADPH => H2O + Isopentenyl diphosphate + NADP+ | cytoplasm | 1.17.1.2 | HELPY_RS04935 or OW489_RS07740 [WP_000403575.1] | -